1639.993 (emmamglass/PATHGENN): Toluene degradation
Organism: Listeria monocytogenes
3 reactions and 2 genes.
The model file names no subsystems; reactions are grouped by the subsystem or pathway that their identifiers have in BiGG, VMH, KEGG or MetaCyc, so a group may be only a fragment of its pathway.
Identifiers like chiz:HQ393_15120 are KEGG genes, often of other species, which seem to stand in for this genome's matching genes.

1. Dienelactone Hydrolase, EC 3.1.1.45
   2-Chloro-5-methyl-cis-dienelactone + H2O <-> 2-Chloro-5-methylmaleylacetate + H+  (cytosol)
   Genes: chiz:HQ393_15120 or llu:AKJ09_01258

2. Dienelactone Hydrolase, EC 3.1.1.45
   3-Chloro-2-methylmaleylacetate + H+ -> 3-Chloro-2-methyldienelactone + H2O  (cytosol)
   Genes: chiz:HQ393_15120 or llu:AKJ09_01258

3. 4-hydroxybenzaldehyde:NAD+ oxidoreductase, EC 1.2.1.28, 1.2.1.64
   p-Hydroxybenzaldehyde + H2O + NAD -> NADH + 2 H+ + 4-Hydroxybenzoate  (cytosol)

Genes: chiz:HQ393_15120, llu:AKJ09_01258